SRR9205640.asm1 (Gibbons-Lab/2021_microbiome_course_data): Selenoamino acid metabolism
Organism: an organism or community that the file does not name
6 reactions and 6 genes.
The model file names no subsystems; reactions are grouped by the subsystem or pathway that their identifiers have in BiGG, VMH, KEGG or MetaCyc, so a group may be only a fragment of its pathway.

1. Se-Adenosylselenohomocysteine hydrolase (SEAHCYSHYD), EC 3.3.1.1
   H2O + Se-Adenosylselenohomocysteine -> Adenosine + Selenohomocysteine  (cytosol)
   Genes: k141_15_49

2. Se-Adenosylselenohomocysteine hydrolase (SEAHCYSHYD_1), EC 3.3.1.1
   H2O + Se-Adenosylselenohomocysteine <-> Adenosine + Selenohomocysteine  (cytosol)
   Genes: k141_15_49

3. Selenate adenylyltransferase (SELADT), EC 2.7.7.4
   ATP + H+ + Selenate -> Adenylylselenate + Diphosphate  (cytosol)
   Genes: k141_56_101 or (k141_56_100 and k141_56_99)

4. Adenylyl-selenate kinase (ADSELK), EC 2.7.1.25
   Adenylylselenate + ATP -> 3'-Phosphoadenylylselenate + ADP + H+  (cytosol)
   Genes: k141_56_101 or (k141_56_100 and k141_56_99)

5. O3-Acetyl-L-serine acetate-lyase (adding hydrogen sulfide), cytosol (ACSERL), EC 2.5.1.47
   O-Acetyl-L-serine + Selenide -> Acetate + Selenocysteine  (cytosol)
   Genes: k141_10_50

6. Selenocysteine lyase (nadph) (SELCYSLY3)
   Nicotinamide adenine dinucleotide phosphate - reduced + Selenocysteine -> L-Alanine + Nicotinamide adenine dinucleotide phosphate + Selenide  (cytosol)
   Genes: k141_16_33